One subsystem of Pantoea.dispersa_29_model (LanCong07/maize), a genome-scale metabolic model of Pantoea dispersa: 6 reactions and 2 genes.
The model file names no subsystems; reactions are grouped by the subsystem or pathway that their identifiers have in BiGG, VMH, KEGG or MetaCyc, so a group may be only a fragment of its pathway.

1. Carbamoyl-phosphate synthase (glutamine-hydrolysing), EC 6.3.5.5
   2 ATP + L-Glutamine + H2O + Bicarbonate -> 2 ADP + Carbamoyl phosphate + L-Glutamate + 2 H+ + Phosphate  (cytosol)
   Genes: bin1_fa_7

2. Ornithine carbamoyltransferase, EC 2.1.3.3
   Carbamoyl phosphate + Ornithine <-> L-Citrulline + H+ + Phosphate  (cytosol)

3. Ornithine cyclodeaminase, EC 4.3.1.12
   Ornithine <-> Ammonium + L-Proline  (cytosol)

4. Proline dehydrogenase, EC 1.5.-.-, 1.5.99.8
   FAD + L-Proline -> 1-Pyrroline-5-carboxylate + FADH2 + H+  (cytosol)
   Genes: bin1_fa_17

5. 1-pyrroline-5-carboxylate dehydrogenase, EC 1.2.1.88, 1.5.1.12
   1-Pyrroline-5-carboxylate + 2 H2O + NAD+ -> L-Glutamate + H+ + NADH  (cytosol)
   Genes: bin1_fa_17

6. Proline dehydrogenase (q8)
   L-Proline + Ubiquinone-8 -> 1-Pyrroline-5-carboxylate + H+ + Ubiquinol-8  (cytosol)
   Genes: bin1_fa_17

Subsystem: Arginine and proline metabolism